Fatty acid biosynthesis - Prochlorococcus marinus NATL2A
KEGG pathway pmn00061
Organism: Prochlorococcus marinus NATL2A (Prokaryotes > Bacteria > Cyanobacteriota > Prochlorococcus)
Genes are placed on KEGG's reference pathway by orthology. The organism may not use every step.
Class: Metabolism > Lipid metabolism

## Fatty acid biosynthesis, elongation (module M00083, complete in this genome)
1) Acetyl-[acyl-carrier protein] + Malonyl-[acyl-carrier protein] => Acetoacetyl-[acp]. Acetyl-[acyl-carrier protein] + Malonyl-[acyl-carrier protein] <=> Acetoacetyl-[acp] + CO2 + Acyl-carrier protein (R04355, EC 2.3.1.179). Catalysed by 3-oxoacyl-[acyl-carrier-protein] synthase II: PMN2A_1186.
2) Acetoacetyl-[acp] <=> (3R)-3-Hydroxybutanoyl-[acyl-carrier protein]. (3R)-3-Hydroxybutanoyl-[acyl-carrier protein] + NADP+ <=> Acetoacetyl-[acp] + NADPH + H+ (R04533, EC 1.1.1.100). Catalysed by 3-oxoacyl-[acyl-carrier protein] reductase: PMN2A_1785.
3) (3R)-3-Hydroxybutanoyl-[acyl-carrier protein] <=> But-2-enoyl-[acyl-carrier protein]. (3R)-3-Hydroxybutanoyl-[acyl-carrier protein] <=> But-2-enoyl-[acyl-carrier protein] + H2O (R04428, EC 4.2.1.59). Catalysed by 3-hydroxyacyl-[acyl-carrier-protein] dehydratase: PMN2A_0907.
4) But-2-enoyl-[acyl-carrier protein] <=> Butyryl-[acp]. Butyryl-[acp] + NAD+ <=> But-2-enoyl-[acyl-carrier protein] + NADH + H+ (R04429, EC 1.3.1.9). Catalysed by enoyl-[acyl-carrier protein] reductase I: PMN2A_1648. Alternatively: Butyryl-[acp] + NADP+ <=> But-2-enoyl-[acyl-carrier protein] + NADPH + H+ (R04430, EC 1.3.1.10). Catalysed by enoyl-[acyl-carrier protein] reductase I: PMN2A_1648.
5) Butyryl-[acp] + Malonyl-[acyl-carrier protein] => 3-Oxohexanoyl-[acp]. Butyryl-[acp] + Malonyl-[acyl-carrier protein] <=> 3-Oxohexanoyl-[acp] + CO2 + Acyl-carrier protein (R04952, EC 2.3.1.179). Catalysed by 3-oxoacyl-[acyl-carrier-protein] synthase II: PMN2A_1186.
6) 3-Oxohexanoyl-[acp] <=> (3R)-3-Hydroxyhexanoyl-[acyl-carrier protein]. (3R)-3-Hydroxyhexanoyl-[acyl-carrier protein] + NADP+ <=> 3-Oxohexanoyl-[acp] + NADPH + H+ (R04953, EC 1.1.1.100). Catalysed by 3-oxoacyl-[acyl-carrier protein] reductase: PMN2A_1785.
7) (3R)-3-Hydroxyhexanoyl-[acyl-carrier protein] <=> trans-Hex-2-enoyl-[acp]. (3R)-3-Hydroxyhexanoyl-[acyl-carrier protein] <=> trans-Hex-2-enoyl-[acp] + H2O (R04954, EC 4.2.1.59). Catalysed by 3-hydroxyacyl-[acyl-carrier-protein] dehydratase: PMN2A_0907.
8) trans-Hex-2-enoyl-[acp] <=> Hexanoyl-[acp]. Hexanoyl-[acp] + NAD+ <=> trans-Hex-2-enoyl-[acp] + NADH + H+ (R04955, EC 1.3.1.9). Catalysed by enoyl-[acyl-carrier protein] reductase I: PMN2A_1648. Alternatively: Hexanoyl-[acp] + NADP+ <=> trans-Hex-2-enoyl-[acp] + NADPH + H+ (R04956, EC 1.3.1.10). Catalysed by enoyl-[acyl-carrier protein] reductase I: PMN2A_1648.
9) Hexanoyl-[acp] + Malonyl-[acyl-carrier protein] => 3-Oxooctanoyl-[acp]. Hexanoyl-[acp] + Malonyl-[acyl-carrier protein] <=> 3-Oxooctanoyl-[acp] + CO2 + Acyl-carrier protein (R04957, EC 2.3.1.179). Catalysed by 3-oxoacyl-[acyl-carrier-protein] synthase II: PMN2A_1186.
10) 3-Oxooctanoyl-[acp] <=> (3R)-3-Hydroxyoctanoyl-[acyl-carrier protein]. (3R)-3-Hydroxyoctanoyl-[acyl-carrier protein] + NADP+ <=> 3-Oxooctanoyl-[acp] + NADPH + H+ (R04536, EC 1.1.1.100). Catalysed by 3-oxoacyl-[acyl-carrier protein] reductase: PMN2A_1785.
11) (3R)-3-Hydroxyoctanoyl-[acyl-carrier protein] <=> trans-Oct-2-enoyl-[acp]. (3R)-3-Hydroxyoctanoyl-[acyl-carrier protein] <=> trans-Oct-2-enoyl-[acp] + H2O (R04537, EC 4.2.1.59). Catalysed by 3-hydroxyacyl-[acyl-carrier-protein] dehydratase: PMN2A_0907.
12) trans-Oct-2-enoyl-[acp] <=> Octanoyl-[acp]. Octanoyl-[acp] + NAD+ <=> trans-Oct-2-enoyl-[acp] + NADH + H+ (R04958, EC 1.3.1.9). Catalysed by enoyl-[acyl-carrier protein] reductase I: PMN2A_1648. Alternatively: Octanoyl-[acp] + NADP+ <=> trans-Oct-2-enoyl-[acp] + NADPH + H+ (R04959, EC 1.3.1.10). Catalysed by enoyl-[acyl-carrier protein] reductase I: PMN2A_1648.
13) Octanoyl-[acp] + Malonyl-[acyl-carrier protein] => 3-Oxodecanoyl-[acp]. Octanoyl-[acp] + Malonyl-[acyl-carrier protein] <=> 3-Oxodecanoyl-[acp] + CO2 + Acyl-carrier protein (R04960, EC 2.3.1.179). Catalysed by 3-oxoacyl-[acyl-carrier-protein] synthase II: PMN2A_1186.
14) 3-Oxodecanoyl-[acp] <=> (3R)-3-Hydroxydecanoyl-[acyl-carrier protein]. (3R)-3-Hydroxydecanoyl-[acyl-carrier protein] + NADP+ <=> 3-Oxodecanoyl-[acp] + NADPH (R04534, EC 1.1.1.100). Catalysed by 3-oxoacyl-[acyl-carrier protein] reductase: PMN2A_1785.
15) (3R)-3-Hydroxydecanoyl-[acyl-carrier protein] <=> trans-Dec-2-enoyl-[acp]. (3R)-3-Hydroxydecanoyl-[acyl-carrier protein] <=> trans-Dec-2-enoyl-[acp] + H2O (R04535, EC 4.2.1.59). Catalysed by 3-hydroxyacyl-[acyl-carrier-protein] dehydratase: PMN2A_0907.
16) trans-Dec-2-enoyl-[acp] <=> Decanoyl-[acp]. Decanoyl-[acp] + NAD+ <=> trans-Dec-2-enoyl-[acp] + NADH + H+ (R04961, EC 1.3.1.9). Catalysed by enoyl-[acyl-carrier protein] reductase I: PMN2A_1648. Alternatively: Decanoyl-[acp] + NADP+ <=> trans-Dec-2-enoyl-[acp] + NADPH + H+ (R04962, EC 1.3.1.10). Catalysed by enoyl-[acyl-carrier protein] reductase I: PMN2A_1648.
17) Decanoyl-[acp] + Malonyl-[acyl-carrier protein] => 3-Oxododecanoyl-[acp]. Decanoyl-[acp] + Malonyl-[acyl-carrier protein] <=> 3-Oxododecanoyl-[acp] + CO2 + Acyl-carrier protein (R04963, EC 2.3.1.179). Catalysed by 3-oxoacyl-[acyl-carrier-protein] synthase II: PMN2A_1186.
18) 3-Oxododecanoyl-[acp] <=> (3R)-3-Hydroxydodecanoyl-[acyl-carrier protein]. (3R)-3-Hydroxydodecanoyl-[acyl-carrier protein] + NADP+ <=> 3-Oxododecanoyl-[acp] + NADPH + H+ (R04964, EC 1.1.1.100). Catalysed by 3-oxoacyl-[acyl-carrier protein] reductase: PMN2A_1785.
19) (3R)-3-Hydroxydodecanoyl-[acyl-carrier protein] <=> trans-Dodec-2-enoyl-[acp]. (3R)-3-Hydroxydodecanoyl-[acyl-carrier protein] <=> trans-Dodec-2-enoyl-[acp] + H2O (R04965, EC 4.2.1.59). Catalysed by 3-hydroxyacyl-[acyl-carrier-protein] dehydratase: PMN2A_0907.
20) trans-Dodec-2-enoyl-[acp] <=> Dodecanoyl-[acyl-carrier protein]. Dodecanoyl-[acyl-carrier protein] + NAD+ <=> trans-Dodec-2-enoyl-[acp] + NADH + H+ (R04724, EC 1.3.1.9). Catalysed by enoyl-[acyl-carrier protein] reductase I: PMN2A_1648. Alternatively: Dodecanoyl-[acyl-carrier protein] + NADP+ <=> trans-Dodec-2-enoyl-[acp] + NADPH + H+ (R04725, EC 1.3.1.10). Catalysed by enoyl-[acyl-carrier protein] reductase I: PMN2A_1648.
21) Dodecanoyl-[acyl-carrier protein] + Malonyl-[acyl-carrier protein] => 3-Oxotetradecanoyl-[acp]. Dodecanoyl-[acyl-carrier protein] + Malonyl-[acyl-carrier protein] <=> 3-Oxotetradecanoyl-[acp] + CO2 + Acyl-carrier protein (R04726, EC 2.3.1.179). Catalysed by 3-oxoacyl-[acyl-carrier-protein] synthase II: PMN2A_1186.
22) 3-Oxotetradecanoyl-[acp] <=> (3R)-3-Hydroxytetradecanoyl-[acyl-carrier protein]. (3R)-3-Hydroxytetradecanoyl-[acyl-carrier protein] + NADP+ <=> 3-Oxotetradecanoyl-[acp] + NADPH + H+ (R04566, EC 1.1.1.100). Catalysed by 3-oxoacyl-[acyl-carrier protein] reductase: PMN2A_1785.
23) (3R)-3-Hydroxytetradecanoyl-[acyl-carrier protein] <=> trans-Tetradec-2-enoyl-[acp]. (3R)-3-Hydroxytetradecanoyl-[acyl-carrier protein] <=> trans-Tetradec-2-enoyl-[acp] + H2O (R04568, EC 4.2.1.59). Catalysed by 3-hydroxyacyl-[acyl-carrier-protein] dehydratase: PMN2A_0907.
24) trans-Tetradec-2-enoyl-[acp] <=> Tetradecanoyl-[acp]. Tetradecanoyl-[acp] + NAD+ <=> trans-Tetradec-2-enoyl-[acp] + NADH + H+ (R04966, EC 1.3.1.9). Catalysed by enoyl-[acyl-carrier protein] reductase I: PMN2A_1648. Alternatively: Tetradecanoyl-[acp] + NADP+ <=> trans-Tetradec-2-enoyl-[acp] + NADPH + H+ (R04967, EC 1.3.1.10). Catalysed by enoyl-[acyl-carrier protein] reductase I: PMN2A_1648.
25) Tetradecanoyl-[acp] + Malonyl-[acyl-carrier protein] => 3-Oxohexadecanoyl-[acp]. Tetradecanoyl-[acp] + Malonyl-[acyl-carrier protein] <=> 3-Oxohexadecanoyl-[acp] + CO2 + Acyl-carrier protein (R04968, EC 2.3.1.179). Catalysed by 3-oxoacyl-[acyl-carrier-protein] synthase II: PMN2A_1186.
26) 3-Oxohexadecanoyl-[acp] <=> (3R)-3-Hydroxypalmitoyl-[acyl-carrier protein]. (3R)-3-Hydroxypalmitoyl-[acyl-carrier protein] + NADP+ <=> 3-Oxohexadecanoyl-[acp] + NADPH + H+ (R04543, EC 1.1.1.100). Catalysed by 3-oxoacyl-[acyl-carrier protein] reductase: PMN2A_1785.
27) (3R)-3-Hydroxypalmitoyl-[acyl-carrier protein] <=> trans-Hexadec-2-enoyl-[acp]. (3R)-3-Hydroxypalmitoyl-[acyl-carrier protein] <=> trans-Hexadec-2-enoyl-[acp] + H2O (R04544, EC 4.2.1.59). Catalysed by 3-hydroxyacyl-[acyl-carrier-protein] dehydratase: PMN2A_0907.
28) trans-Hexadec-2-enoyl-[acp] <=> Hexadecanoyl-[acp]. Hexadecanoyl-[acp] + NAD+ <=> trans-Hexadec-2-enoyl-[acp] + NADH + H+ (R04969, EC 1.3.1.9). Catalysed by enoyl-[acyl-carrier protein] reductase I: PMN2A_1648. Alternatively: Hexadecanoyl-[acp] + NADP+ <=> trans-Hexadec-2-enoyl-[acp] + NADPH + H+ (R04970, EC 1.3.1.10). Catalysed by enoyl-[acyl-carrier protein] reductase I: PMN2A_1648.

## Fatty acid biosynthesis, initiation (module M00082, complete in this genome)
1) Acetyl-CoA <=> Malonyl-CoA. ATP + Acetyl-CoA + HCO3- <=> ADP + Orthophosphate + Malonyl-CoA (R00742, EC 6.4.1.2). Catalysed by acetyl-CoA carboxylase, biotin carboxylase subunit: PMN2A_1423; acetyl-CoA carboxylase carboxyl transferase subunit alpha: PMN2A_1865; acetyl-CoA carboxylase carboxyl transferase subunit beta: PMN2A_0191; acetyl-CoA carboxylase biotin carboxyl carrier protein: PMN2A_1354.
2) Malonyl-CoA => Malonyl-[acyl-carrier protein]. Malonyl-CoA + Acyl-carrier protein <=> CoA + Malonyl-[acyl-carrier protein] (R01626, EC 2.3.1.39). Catalysed by [acyl-carrier-protein] S-malonyltransferase: PMN2A_1503.
3) From the substrate of step 1: Acetyl-CoA => Acetyl-[acyl-carrier protein]. Reaction R01624. No gene is listed for this step.
4) Acetyl-[acyl-carrier protein] + Malonyl-[acyl-carrier protein] => Acetoacetyl-[acp]. Reaction R04355 (PMN2A_1186), as in step 1 of module M00083.
- Alternative to steps 3-4: Acetyl-CoA + Malonyl-[acyl-carrier protein] => Acetoacetyl-[acp]. Acetyl-CoA + Malonyl-[acyl-carrier protein] <=> Acetoacetyl-[acp] + CoA + CO2 (R10707, EC 2.3.1.180). Catalysed by 3-oxoacyl-[acyl-carrier-protein] synthase III: PMN2A_1502.

## Further reactions
- Hexadecanoic acid => Palmitoyl-CoA. ATP + Hexadecanoic acid + CoA <=> AMP + Palmitoyl-CoA + Diphosphate (R01280, EC 6.2.1.3). Catalysed by long-chain-fatty-acid---CoA ligase: PMN2A_1737.
- Acyl-[acyl-carrier protein] + Malonyl-[acyl-carrier protein] => 3-Oxoacyl-[acyl-carrier protein]. Acyl-[acyl-carrier protein] + Malonyl-[acyl-carrier protein] <=> 3-Oxoacyl-[acyl-carrier protein] + CO2 + Acyl-carrier protein (R02768, EC 2.3.1.179). Catalysed by 3-oxoacyl-[acyl-carrier-protein] synthase II: PMN2A_1186.
- 3-Oxoacyl-[acyl-carrier protein] <=> (3R)-3-Hydroxyacyl-[acyl-carrier protein]. (3R)-3-Hydroxyacyl-[acyl-carrier protein] + NADP+ <=> 3-Oxoacyl-[acyl-carrier protein] + NADPH + H+ (R02767, EC 1.1.1.100). Catalysed by 3-oxoacyl-[acyl-carrier protein] reductase: PMN2A_1785.
- (3R)-3-Hydroxyacyl-[acyl-carrier protein] <=> trans-2,3-Dehydroacyl-[acyl-carrier protein]. (3R)-3-Hydroxyacyl-[acyl-carrier protein] <=> trans-2,3-Dehydroacyl-[acyl-carrier protein] + H2O (R10208, EC 4.2.1.59). Catalysed by 3-hydroxyacyl-[acyl-carrier-protein] dehydratase: PMN2A_0907.
- trans-2,3-Dehydroacyl-[acyl-carrier protein] <=> Acyl-[acyl-carrier protein]. Acyl-[acyl-carrier protein] + NAD+ <=> trans-2,3-Dehydroacyl-[acyl-carrier protein] + NADH + H+ (R01403, EC 1.3.1.9). Catalysed by enoyl-[acyl-carrier protein] reductase I: PMN2A_1648.
- trans-2,3-Dehydroacyl-[acyl-carrier protein] <=> Acyl-[acyl-carrier protein]. Acyl-[acyl-carrier protein] + NADP+ <=> trans-2,3-Dehydroacyl-[acyl-carrier protein] + NADPH + H+ (R01404, EC 1.3.1.10). Catalysed by enoyl-[acyl-carrier protein] reductase I: PMN2A_1648.
- Hexadecanoyl-[acp] + Malonyl-[acyl-carrier protein] => 3-Oxostearoyl-[acp]. Hexadecanoyl-[acp] + Malonyl-[acyl-carrier protein] <=> 3-Oxostearoyl-[acp] + Acyl-carrier protein + CO2 (R07762, EC 2.3.1.179). Catalysed by 3-oxoacyl-[acyl-carrier-protein] synthase II: PMN2A_1186.
- 3-Oxostearoyl-[acp] <=> (3R)-3-Hydroxyoctadecanoyl-[acyl-carrier protein]. 3-Oxostearoyl-[acp] + NADPH + H+ <=> (3R)-3-Hydroxyoctadecanoyl-[acyl-carrier protein] + NADP+ (R07763, EC 1.1.1.100). Catalysed by 3-oxoacyl-[acyl-carrier protein] reductase: PMN2A_1785.
- (3R)-3-Hydroxyoctadecanoyl-[acyl-carrier protein] <=> (2E)-Octadecenoyl-[acp]. (3R)-3-Hydroxyoctadecanoyl-[acyl-carrier protein] <=> (2E)-Octadecenoyl-[acp] + H2O (R07764, EC 2.3.1.-, 4.2.1.-). Catalysed by 3-hydroxyacyl-[acyl-carrier-protein] dehydratase: PMN2A_0907.
- (2E)-Octadecenoyl-[acp] <=> Octadecanoyl-[acyl-carrier protein]. (2E)-Octadecenoyl-[acp] + NADH + H+ <=> Octadecanoyl-[acyl-carrier protein] + NAD+ (R07765, EC 1.3.1.9). Catalysed by enoyl-[acyl-carrier protein] reductase I: PMN2A_1648.
- Long-chain fatty acid => Long-chain acyl-CoA. ATP + Long-chain fatty acid + CoA <=> AMP + Diphosphate + Long-chain acyl-CoA (R00390, EC 6.2.1.3). Catalysed by long-chain-fatty-acid---CoA ligase: PMN2A_1737.

## Other genes on the map
- PMN2A_1185: Acyl carrier protein (ACP) [K02078]

## Modules complete in this genome
- beta-Oxidation, acyl-CoA synthesis (M00086)
- Fatty acid biosynthesis, initiation (M00082)
- Fatty acid biosynthesis, elongation (M00083)
